One subsystem of Generated by homology with MetaCyc database (JunGeng/Microbiota-D3), a genome-scale metabolic model of an organism or community that the file does not name: 4 reactions and 9 genes.

reaction | equation | compartment | EC | gene rule | PMID
acetate kinase | acetate + ATP ⇌ acetyl phosphate + ADP | system | 2.7.2.1 | WP_002564326.1 | -
phosphate acetyltransferase;phosphotransacetylase | acetyl-CoA + phosphate ⇌ acetyl phosphate + CoA | system | 2.3.1.8 | WP_002564327.1 or WP_002573872.1 or WP_002577679.1 | -
Fe hydrogenase;Ech hydrogenase | H2 + 2 Oxidized-ferredoxins ⇌ 2 H+ + 2 Reduced-ferredoxins | system | 1.12.7.2 | WP_002577573.1 or WP_002577574.1 or WP_002577575.1 or WP_002577576.1 | -
pyruvate formate-lyase;pyruvate formate lyase | acetyl-CoA + formate ⇌ CoA + pyruvate | system | 2.3.1.54 | WP_002566902.1 | -

Subsystem: superpathway of fermentation (Chlamydomonas reinhardtii)